Ubiquinone and other terpenoid-quinone biosynthesis in Salmonella enterica subsp enterica serovar Enteritidis str 648904 3 6
Subsystem of AGORA2 Salmonella enterica subsp enterica serovar Enteritidis str 648904 3 6, a genome-scale metabolic model of Salmonella enterica subsp enterica serovar Enteritidis str 648904 3 6, version 2.01. It holds 24 reactions and 20 genes.

- 2-Octaprenyl-3-methyl-6-methoxy-1,4-benzoquinone + NADPH + O2 => H2O + NADP+ + 2-Octaprenyl-3-methyl-5-hydroxy-6-methoxy-1,4-benzoquinone in the cytosol. oxidoreductase (EC 1.14.13.-), encoded by 984227.3.2_16.peg.
- S-Adenosyl-L-methionine + 2-Octaprenyl-3-methyl-5-hydroxy-6-methoxy-1,4-benzoquinone <=> S-Adenosyl-L-homocysteine + Ubiquinone-8 in the cytosol. 3-demethylubiquinone-9 3-o-methyltransferase (EC 2.1.1.64), encoded by 984227.3.1666_11.peg or 984227.3.1666_11.peg or 984227.3.3633_11.peg or 984227.3.3633_11.peg or 984227.3.690_11.peg or 984227.3.690_11.peg.
- 2-Demethylmenaquinone 8 + S-Adenosyl-L-methionine <=> S-Adenosyl-L-homocysteine + H+ + Menaquinone 8 in the cytosol. S-adenosylmethione:2-demthylmenaquinone methyltransferase (menaquinone 8), encoded by 984227.3.491.peg.
- 2-Demethylmenaquinol 8 + S-Adenosyl-L-methionine => S-Adenosyl-L-homocysteine + H+ + Menaquinol 8 in the cytosol. S-adenosylmethione:2-demthylmenaquinole methyltransferase (menaquinone 8) (EC 2.1.1.163), no gene assigned.
- chorismate => 4-hydroxybenzoate + Pyruvate in the cytosol. Chorismate pyruvate lyase (EC 4.1.3.40), encoded by 984227.3.2653_1.peg.
- 4-hydroxybenzoate + all-trans-Octaprenyl diphosphate => 3-Octaprenyl-4-hydroxybenzoate + Diphosphate in the cytosol. Hydroxybenzoate octaprenyltransferase (EC 2.5.1.39), encoded by 984227.3.2652_4.peg.
- 3-Octaprenyl-4-hydroxybenzoate + H+ => 2-Octaprenylphenol + CO2 in the cytosol. Octaprenyl-hydroxybenzoate decarboxylase (EC 4.1.1.-), encoded by 984227.3.499_6.peg.
- 2-Octaprenylphenol + H+ + NADPH + O2 => 2-Octaprenyl-6-hydroxyphenol + H2O + NADP+ in the cytosol. R04987 (EC 1.14.13.-), encoded by 984227.3.1963.peg.
- 2-Octaprenyl-6-hydroxyphenol + S-Adenosyl-L-methionine => 2-Octaprenyl-6-methoxyphenol + S-Adenosyl-L-homocysteine + H+ in the cytosol. 2-octaprenyl-6-hydroxyphenol methylase (EC 2.1.1.222, 2.1.1.64), encoded by 984227.3.1666_11.peg or 984227.3.1666_11.peg or 984227.3.3633_11.peg or 984227.3.3633_11.peg or 984227.3.690_11.peg or 984227.3.690_11.peg.
- 2-Octaprenyl-6-methoxyphenol + O2 => 2-Octaprenyl-6-methoxy-1,4-benzoquinone + H2O in the cytosol. 2-octaprenyl-6-methoxyphenol hydroxylase (EC 1.14.13.-), encoded by 984227.3.1962.peg.
- 2-Octaprenyl-6-methoxyphenol + 2 ATP + 3 H2O + NAD+ => 2-Octaprenyl-6-methoxy-1,4-benzoquinol + 2 ADP + 3 H+ + NADH + 2 phosphate in the cytosol. 2-octaprenyl-6-methoxyphenol hydroxylase (anaerobic) (EC 1.14.13.-), no gene assigned.
- 2-Octaprenyl-6-methoxy-1,4-benzoquinol + S-Adenosyl-L-methionine => 2-Octaprenyl-3-methyl-6-methoxy- 1,4-benzoquinol + S-Adenosyl-L-homocysteine + H+ in the cytosol. 2-Octaprenyl-6-methoxy-benzoquinol methylase (EC 2.1.1.201), no gene assigned.
- 2-Octaprenyl-3-methyl-6-methoxy- 1,4-benzoquinol + 2 ATP + 3 H2O + NAD+ => 2-Octaprenyl-3-methyl-5-hydroxy-6-methoxy-1,4-benzoquinol + 2 ADP + 3 H+ + NADH + 2 phosphate in the cytosol. 2-Octaprenyl-3-methyl-6-methoxy-1,4-benzoquinol hydroxylase (anaerobic) (EC 1.14.13.-), no gene assigned.
- 2-Octaprenyl-3-methyl-5-hydroxy-6-methoxy-1,4-benzoquinol + S-Adenosyl-L-methionine => S-Adenosyl-L-homocysteine + H+ + Ubiquinol-8 in the cytosol. 3-Dimethylubiquinonol 3-methyltransferase (EC 2.1.1.64), no gene assigned.
- 2-Octaprenylphenol + 2 ATP + 3 H2O + NAD+ => 2-Octaprenyl-6-hydroxyphenol + 2 ADP + 3 H+ + NADH + 2 phosphate in the cytosol. 2-Octaprenylphenol hydroxylase (anaerobic), no gene assigned.
- chorismate <=> Isochorismate in the cytosol. isochorismate synthase (EC 5.4.99.6), encoded by 984227.3.4608.peg.
- 2-Oxoglutarate + H+ + Isochorismate => 2-Succinyl-5-enolpyruvyl-6-hydroxy-3-cyclohexene-1-carboxylate + CO2 in the cytosol. 2-succinyl-5-enolpyruvyl-6-hydroxy-3-cyclohexene-1-carboxylic-acid synthase (EC 2.2.1.9), encoded by 984227.3.4609.peg.
- 2-Succinyl-5-enolpyruvyl-6-hydroxy-3-cyclohexene-1-carboxylate => 2-Succinyl-6-hydroxy-2,4-cyclohexadiene-1-carboxylate + Pyruvate in the cytosol. 2-succinyl-6-hydroxy-2,4-cyclohexadiene-1-carboxylate synthase (EC 4.2.99.20), encoded by 984227.3.4610.peg.
- 2-Succinyl-6-hydroxy-2,4-cyclohexadiene-1-carboxylate => H2O + o-Succinylbenzoate in the cytosol. O-succinylbenzoate-CoA synthase (EC 4.2.1.-), encoded by 984227.3.4612.peg.
- ATP + CoA + o-Succinylbenzoate => AMP + Diphosphate + O-Succinylbenzoyl-CoA in the cytosol. o-succinylbenzoate-CoA ligase (EC 6.2.1.26), encoded by 984227.3.4613.peg.
- H+ + O-Succinylbenzoyl-CoA => 1,4-Dihydroxy-2-naphthoyl-CoA + H2O in the cytosol. 1,4-dihydroxy-2-naphthoyl-CoA synthase, encoded by SEEE0436_RS47025 or SEEE0436_RS39140.
- 1,4-Dihydroxy-2-naphthoyl-CoA + H2O => CoA + 1,4-Dihydroxy-2-naphthoate + H+ in the cytosol. 1,4-dihydroxy-2-naphthoyl-CoA hydrolase, encoded by 984227.3.4712.peg.
- 1,4-Dihydroxy-2-naphthoate + all-trans-Octaprenyl diphosphate => 2-Demethylmenaquinone 8 + CO2 + H+ + Diphosphate in the cytosol. 1,4-dihydroxy-2-naphthoate octaprenyltransferase, encoded by 984227.3.1192.peg.
- O-Succinylbenzoyl-CoA => CoA + 1,4-Dihydroxy-2-naphthoate in the cytosol. naphthoate synthase (EC 4.1.3.36), encoded by 984227.3.4611.peg.

Genes: 984227.3.2_16.peg, 984227.3.1962.peg, 984227.3.491.peg, 984227.3.2653_1.peg, 984227.3.1192.peg, SEEE0436_RS47025, SEEE0436_RS39140, 984227.3.1666_11.peg, 984227.3.3633_11.peg, 984227.3.690_11.peg, 984227.3.2652_4.peg, 984227.3.4608.peg, 984227.3.4712.peg, 984227.3.1963.peg, 984227.3.4611.peg, 984227.3.499_6.peg, 984227.3.4609.peg, 984227.3.4610.peg, 984227.3.4613.peg, 984227.3.4612.peg